Transport, extracellular in an organism or community that the file does not name
Subsystem of SRR9220161.asm1 (Gibbons-Lab/2021_microbiome_course_data), a genome-scale metabolic model of an organism or community that the file does not name. It holds 66 reactions and 78 genes.
The model file names no subsystems; reactions are grouped by the subsystem or pathway that their identifiers have in BiGG, VMH, KEGG or MetaCyc, so a group may be only a fragment of its pathway.

- 4-Aminobutanoate [extracellular space] + H+ [extracellular space] → 4-Aminobutanoate [cytosol] + H+ [cytosol]. 4 aminobutyrate reversible transport in via proton symport, encoded by k141_56_6.
- Acetaldehyde [extracellular space] ⇌ Acetaldehyde [cytosol]. Acetaldehyde reversible transport, spontaneous (no gene).
- N-Acetyl-D-mannosamine [extracellular space] + Phosphoenolpyruvate [cytosol] → N-Acetyl-D-mannosamine 6-phosphate [cytosol] + Pyruvate [cytosol]. N-acetyl-D-mannosamine transport via PTS, encoded by k141_11_13 or k141_209_76.
- Acetate [extracellular space] → Acetate [cytosol]. Acetate transporter, encoded by k141_279_104.
- 2-Oxoglutarate [extracellular space] + H+ [extracellular space] → 2-Oxoglutarate [cytosol] + H+ [cytosol]. 2 oxoglutarate reversible transport via symport, encoded by k141_275_68 or k141_51_10.
- L-Alanine [extracellular space] + H+ [extracellular space] → L-Alanine [cytosol] + H+ [cytosol]. L alanine reversible transport via proton symport, encoded by k141_127_3 or k141_189_24 or k141_26_12.
- L-Alanine [extracellular space] + Sodium [extracellular space] → L-Alanine [cytosol] + Sodium [cytosol]. Alanine-Sodium symporter, encoded by k141_127_3 or k141_229_31 or k141_26_12.
- L-Arginine [extracellular space] + H+ [extracellular space] → L-Arginine [cytosol] + H+ [cytosol]. L arganine reversible transport via proton symport, encoded by k141_115_7 or k141_189_24 or k141_229_31.
- L-Arginine [extracellular space] ⇌ L-Arginine [cytosol]. ARGtiDF, encoded by k141_229_31.
- Benzoate [extracellular space] ⇌ Benzoate [cytosol]. Benzoate transport (diffusion), spontaneous (no gene).
- Choline [extracellular space] + H+ [extracellular space] → Choline [cytosol] + H+ [cytosol]. Choline transport via proton symport, encoded by k141_174_2 or k141_51_108.
- CO2 [extracellular space] ⇌ CO2 [cytosol]. CO2 transporter via diffusion, encoded by k141_168_26 (can also be spontaneous).
- L-Cysteine [extracellular space] + H+ [extracellular space] → L-Cysteine [cytosol] + H+ [cytosol]. L cysteine reversible transport via proton symport, encoded by k141_51_37.
- Cytidine [extracellular space] + Sodium [extracellular space] → Cytidine [cytosol] + Sodium [cytosol]. Cytidine transport in via sodium symport, encoded by k141_176_18 or k141_183_26.
- Deoxyadenosine [extracellular space] + H+ [extracellular space] → Deoxyadenosine [cytosol] + H+ [cytosol]. Deoxyadenosine transport in via proton symport, encoded by k141_176_18 or k141_183_26.
- Deoxycytidine [extracellular space] + H+ [extracellular space] → Deoxycytidine [cytosol] + H+ [cytosol]. Deoxycytidine transport in via proton symport, encoded by k141_176_18 or k141_183_26 or k141_189_29.
- Deoxyguanosine [extracellular space] + H+ [extracellular space] → Deoxyguanosine [cytosol] + H+ [cytosol]. Deoxyguanosine transport in via proton symport, encoded by k141_176_18.
- Deoxyinosine [extracellular space] + H+ [extracellular space] → Deoxyinosine [cytosol] + H+ [cytosol]. Deoxyinosine transport in via proton symport, encoded by k141_176_18.
- ATP [cytosol] + Deoxyribose [extracellular space] + H2O [cytosol] → ADP [cytosol] + Deoxyribose [cytosol] + H+ [cytosol] + Phosphate [cytosol]. Deoxyribose transport via ABC system, encoded by k141_63_2 and k141_63_3 and k141_63_4 and k141_63_5.
- Deoxyuridine [extracellular space] + H+ [extracellular space] → Deoxyuridine [cytosol] + H+ [cytosol]. Deoxyuridine transport in via proton symport, encoded by k141_176_18 or k141_183_26.
- H+ [extracellular space] + D-Lactate [extracellular space] → H+ [cytosol] + D-Lactate [cytosol]. D lactate transport via proton symport, encoded by k141_39_8.
- Ethanolamine [extracellular space] ⇌ Ethanolamine [cytosol]. Ethanolamine transport via diffusion  extracellular, encoded by k141_11_39.
- Fe2+ [extracellular space] → Fe2+ [cytosol]. Iron  II  transport, encoded by k141_138_12 or k141_13_16 or k141_194_68 or k141_77_50.
- N-Formimidoyl-L-glutamate [cytosol] ⇌ N-Formimidoyl-L-glutamate [extracellular space]. Transport of N-Formimidoyl-L-Glutamate, no gene assigned.
- Formate [cytosol] → Formate [extracellular space]. Formate transport via diffusion, encoded by k141_46_5.
- D-Fructose [extracellular space] + Phosphoenolpyruvate [cytosol] → D-Fructose 6-phosphate [cytosol] + Pyruvate [cytosol]. Fructose transport via PEP:Pyr PTS (f6p generating), encoded by k141_183_23 or (k141_13_54 and k141_13_55) or (k141_51_126 and k141_86_36) or (k141_12_7 and k141_12_8 and k141_12_9) or (k141_12_9 and k141_183_23 and k141_86_38) or (k141_12_7 and k141_12_8 and k141_84_2 and k141_86_35) or (k141_51_124 and k141_51_126 and k141_84_3 and k141_86_36).
- Fumarate [extracellular space] + 2 H+ [extracellular space] → Fumarate [cytosol] + 2 H+ [cytosol]. Fumarate transport via proton symport (2 H), encoded by k141_281_8.
- D-Glucose [extracellular space] + H+ [extracellular space] → D-Glucose [cytosol] + H+ [cytosol]. D-glucose transport in via proton symport, encoded by k141_259_37 or k141_273_75.
- L-Glutamine [extracellular space] + H+ [extracellular space] → L-Glutamine [cytosol] + H+ [cytosol]. L glutamine reversible transport via proton symport, encoded by k141_189_24.
- D-Glyceraldehyde [extracellular space] ⇌ D-Glyceraldehyde [cytosol]. Glyceraldehyde facilitated diffusion, encoded by k141_13_29 or k141_168_26.
- Glycolate [extracellular space] + H+ [extracellular space] → Glycolate [cytosol] + H+ [cytosol]. Glycolate transport via proton symport, reversible, encoded by k141_280_60 or k141_39_8.
- Glycerol [cytosol] ⇌ Glycerol [extracellular space]. Glycerol transport via channel, encoded by k141_13_29 or k141_168_26.
- Glycine [extracellular space] + H+ [extracellular space] → Glycine [cytosol] + H+ [cytosol]. Glycine reversible transport via proton symport, encoded by k141_127_3 or k141_189_24 or k141_26_12 or k141_77_31.
- Glycine [extracellular space] + Sodium [extracellular space] → Glycine [cytosol] + Sodium [cytosol]. Glycine transport via sodium symport, encoded by k141_127_3.
- Guanine [extracellular space] ⇌ Guanine [cytosol]. Guanine transport, encoded by k141_236_7.
- Guanine [extracellular space] + H+ [extracellular space] → Guanine [cytosol] + H+ [cytosol]. Guanine reversible transport via proton symport, encoded by k141_226_33 or k141_259_19.
- H2O [extracellular space] ⇌ H2O [cytosol]. H2O transport via diffusion, encoded by k141_13_29 or k141_168_26 or k141_259_37 (can also be spontaneous).
- H+ [extracellular space] + Hypoxanthine [extracellular space] → H+ [cytosol] + Hypoxanthine [cytosol]. Hypoxanthine reversible transport via proton symport, encoded by k141_226_33 or k141_259_19.
- H+ [extracellular space] + L-Lysine [extracellular space] → H+ [cytosol] + L-Lysine [cytosol]. L lysine reversible transport via proton symport, encoded by k141_189_24.
- L-Lysine [extracellular space] ⇌ L-Lysine [cytosol]. LYStiDF, encoded by k141_189_24 or k141_229_31.
- H+ [extracellular space] + L-Lactate [extracellular space] → H+ [cytosol] + L-Lactate [cytosol]. L lactate reversible transport via proton symport, encoded by k141_280_60 or k141_39_8 or k141_71_19.
- ATP [cytosol] + H2O [cytosol] + Maltotetraose [extracellular space] → ADP [cytosol] + H+ [cytosol] + Maltotetraose [cytosol] + Phosphate [cytosol]. Maltotetraose transport via ABC system (EC 3.6.3), encoded by k141_220_10 and k141_220_8 and k141_220_9.
- H+ [extracellular space] + Maltose [extracellular space] → H+ [cytosol] + Maltose [cytosol]. Maltose transport in via proton symport, encoded by k141_279_66.
- 2 H+ [extracellular space] + L-Malate [extracellular space] → 2 H+ [cytosol] + L-Malate [cytosol]. Malate transport via proton symport (2 H), encoded by k141_281_8.
- H+ [extracellular space] + D-Mannose [extracellular space] → H+ [cytosol] + D-Mannose [cytosol]. D mannose transport in via proton symport, encoded by k141_12_16 or k141_279_66.
- Sodium [extracellular space] → Sodium [cytosol]. Sodium transport (uniport), encoded by k141_259_37 or k141_44_138.
- H+ [extracellular space] + Sodium [cytosol] → H+ [cytosol] + Sodium [extracellular space]. Sodium proton antiporter  HNA is 11, encoded by k141_236_2 or k141_279_95 or k141_44_138 or k141_93_118 or k141_93_90.
- Ammonium [extracellular space] ⇌ Ammonium [cytosol]. Ammonia reversible transport, encoded by k141_13_29 or k141_224_10.
- H+ [extracellular space] + NMN [extracellular space] → H+ [cytosol] + NMN [cytosol]. Nmntp, encoded by k141_192_131.
- Protoheme [extracellular space] ⇌ Protoheme [cytosol]. Heme transport, no gene assigned.
- H+ [extracellular space] + Phosphate [extracellular space] → H+ [cytosol] + Phosphate [cytosol]. Phosphate reversible transport via symport, encoded by k141_114_2 or k141_56_118.
- H+ [extracellular space] + (R)-Pantothenate [extracellular space] → H+ [cytosol] + (R)-Pantothenate [cytosol]. Pantothenate reversible transport via proton symport, encoded by k141_44_137.
- H+ [extracellular space] + L-Proline [extracellular space] → H+ [cytosol] + L-Proline [cytosol]. L proline reversible transport via proton symport, encoded by k141_152_9 or k141_196_119 or k141_245_21 or k141_264_14 or k141_275_68 or k141_44_90.
- Sodium [extracellular space] + L-Proline [extracellular space] → Sodium [cytosol] + L-Proline [cytosol]. Na+/Proline-L symporter, encoded by k141_196_119.
- H+ [extracellular space] + Pyruvate [extracellular space] → H+ [cytosol] + Pyruvate [cytosol]. Pyruvate transport in via proton symport, encoded by k141_245_21.
- H+ [extracellular space] + Spermidine [cytosol] → H+ [cytosol] + Spermidine [extracellular space]. Spermidine transport in via proton antiport, encoded by k141_98_40.
- H+ [extracellular space] + Succinate [extracellular space] → H+ [cytosol] + Succinate [cytosol]. Succinate transport via proton symport, encoded by k141_281_8 or k141_44_63 or k141_51_10.
- Sodium [extracellular space] + Thymidine [extracellular space] → Sodium [cytosol] + Thymidine [cytosol]. Thymidine transport in via sodium symport, encoded by k141_176_18 or k141_183_26.
- Thymine [extracellular space] ⇌ Thymine [cytosol]. Thymine reversible transport via facilated diffusion, encoded by k141_236_7.
- Uracil [extracellular space] ⇌ Uracil [cytosol]. Uracil transport via facilated diffusion, encoded by k141_129_40 or k141_236_7.
- Urea [extracellular space] ⇌ Urea [cytosol]. Urea transport via facilitate diffusion, encoded by k141_13_29 or k141_168_26 or k141_259_37.
- H+ [extracellular space] + Uridine [extracellular space] → H+ [cytosol] + Uridine [cytosol]. Uridine transport in via proton symport, encoded by k141_176_18 or k141_183_26 or k141_189_29.
- D-Xylose [extracellular space] ⇌ D-Xylose [cytosol]. D xylose reversible transport, encoded by k141_259_2 or (k141_51_124 and k141_51_126 and k141_84_4).
- Ornithine [extracellular space] ⇌ Ornithine [cytosol]. Ornithine transport via diffusion, encoded by k141_229_31.
- Ornithine [cytosol] + Putrescine [extracellular space] ⇌ Ornithine [extracellular space] + Putrescine [cytosol]. Putrescine/ornithine antiporter, encoded by k141_244_43.
- H+ [extracellular space] + Ornithine [extracellular space] → H+ [cytosol] + Ornithine [cytosol]. Orntithine reversible transport in via proton symport, encoded by k141_189_24.